# Nitrogen metabolism - Lactococcus lactis subsp. lactis KLDS 4.0325
KEGG pathway lld00910
Organism: Lactococcus lactis subsp. lactis KLDS 4.0325 (Prokaryotes > Bacteria > Bacilli > Lactococcus)
Genes are placed on KEGG's reference pathway by orthology. The organism may not use every step.
Class: Metabolism > Energy metabolism

## Reactions
- Carbamoyl phosphate => Carbamate. ATP + Carbamate <=> ADP + Carbamoyl phosphate (R01395, EC 2.7.2.2). Catalysed by carbamate kinase: arcC (P620_09545), arcC (P620_11820), arcC (P620_11825).
- Ammonia => L-Glutamine. ATP + L-Glutamate + Ammonia <=> ADP + Orthophosphate + L-Glutamine (R00253, EC 6.3.1.2). Catalysed by glutamine synthetase: glnA (P620_13035).
- L-Glutamate <=> Ammonia. L-Glutamate + NADP+ + H2O <=> 2-Oxoglutarate + Ammonia + NADPH + H+ (R00248, EC 1.4.1.13, 1.4.1.4). Catalysed by glutamate dehydrogenase (NADP+): P620_14270; glutamate synthase (NADPH) large chain: P620_07280; glutamate synthase (NADPH) small chain: P620_07275.
- L-Glutamine => L-Glutamate. 2 L-Glutamate + NADP+ <=> L-Glutamine + 2-Oxoglutarate + NADPH + H+ (R00114, EC 1.4.1.13). Catalysed by glutamate synthase (NADPH) large chain: P620_07280; glutamate synthase (NADPH) small chain: P620_07275.
